Organism: Homo sapiens
Category: Metabolic

## Description
A triglyceride (TG, triacylglycerol, TAG, or triacylglyceride) is an ester derived from glycerol and three fatty acids. Triglycerides are the main constituents of body fat in humans and other animals, as well as vegetable fat. They are also present in the blood to enable the bidirectional transference of adipose fat and blood glucose from the liver, and are a major component of human skin oils. (Wikipedia) De novo biosynthesis of triglycerides is also known as the phosphatidic acid pathway, and it is mainly associated with the liver and adipose tissue. All membrane-localized enzymes are coloured dark green in the image. First, dihydroxyacetone phosphate (or glycerone phosphate) from glycolysis is used by the cytosolic enzyme glycerol-3-phosphate dehydrogenase [NAD(+)] to synthesize sn-glycerol 3-phosphate. Second, the mitochondrial outer membrane enzyme glycerol-3-phosphate acyltransferase esterifies an acyl-group to the sn-1 position of sn-glycerol 3-phosphate to form 1-acyl-sn-glycerol 3-phosphate (lysophosphatidic acid or LPA). The next three steps are localized to the endoplasmic reticulum membrane. The enzyme 1-acyl-sn-glycerol-3-phosphate acyltransferase converts LPA into phosphatidic acid (1,2-diacyl-sn-glycerol 3-phosphate) by esterifying an acyl-group to the sn-2 position of the glycerol backbone. Next, magnesium-dependent phosphatidate phosphatase catalyzes the conversion of phosphatidic acid into diacylglycerol. Last, the enzyme diacylglycerol O-acyltransferase synthesizes triacylglycerol from diacylglycerol and a fatty acyl-CoA.

## Reactions and transport
1. NADH + Dihydroxyacetone phosphate + Hydrogen Ion => NAD + Glycerol 3-phosphate; catalysed by Glycerol-3-phosphate dehydrogenase [NAD(+)], cytoplasmic (GPD1)
2. Isodocosanoyl-CoA + Glycerol 3-phosphate => Coenzyme A + LPA(i-22:0/0:0); catalysed by Glycerol-3-phosphate acyltransferase 1, mitochondrial (GPAM)
3. Eicosanoyl-CoA + LPA(i-22:0/0:0) => Coenzyme A + PA(i-22:0/20:0); catalysed by 1-acyl-sn-glycerol-3-phosphate acyltransferase alpha (AGPAT1)
4. Water + PA(i-22:0/20:0) => DG(i-22:0/20:0/0:0) + Phosphate; catalysed by Phosphatidate phosphatase LPIN1 (LPIN1)
5. DG(i-22:0/20:0/0:0) + Nonadecanoyl-CoA => Coenzyme A + TG(i-22:0/20:0/19:0); catalysed by Diacylglycerol O-acyltransferase 1 (DGAT1)

## Linked pathways
Glycolysis via Dihydroxyacetone phosphate

## Proteins
Glycerol-3-phosphate acyltransferase 1, mitochondrial (GPAM, Q9HCL2); Glycerol-3-phosphate dehydrogenase [NAD(+)], cytoplasmic (GPD1, P21695); 1-acyl-sn-glycerol-3-phosphate acyltransferase alpha (AGPAT1, Q99943); Diacylglycerol O-acyltransferase 1 (DGAT1, O75907); Phosphatidate phosphatase LPIN1 (LPIN1, Q14693)

## Metabolites
Coenzyme A; DG(i-22:0/20:0/0:0); Dihydroxyacetone phosphate; Eicosanoyl-CoA; Glycerol 3-phosphate; Hydrogen Ion; Isodocosanoyl-CoA; LPA(i-22:0/0:0); NAD; NADH; Nonadecanoyl-CoA; PA(i-22:0/20:0); Phosphate; TG(i-22:0/20:0/19:0); Water

## References
PMID 18238778, PMID 21873652, PMID 16214399, PMID 8944226, PMID 24549054, PMID 7772607, PMID 14702039, PMID 17974005

Pathway: De Novo Triacylglycerol Biosynthesis TG(i-22:0/20:0/19:0) (SMP0041848, PW042752)